Pentose and glucuronate interconversions in Herbaspirillum seropedicae
Subsystem of KBase model GCF_001040945.1, a genome-scale metabolic model of Herbaspirillum seropedicae. It holds 8 reactions and 8 genes.
The model file names no subsystems; reactions are grouped by the subsystem or pathway that their identifiers have in BiGG, VMH, KEGG or MetaCyc, so a group may be only a fragment of its pathway.

reaction | equation | compartment | EC | gene rule | PMID
rxn03883_c0: D-arabinitol:NAD 4-oxidoreductase | NAD + D-Lyxitol <-> NADH + H+ + D-Lyxulose | cytosol | 1.1.1.11 | dalD | -
rxn01199_c0: ATP:D-xylulose 5-phosphotransferase | ATP + D-Lyxulose <-> ADP + H+ + D-Xylulose5-phosphate | cytosol | 2.7.1.17 | xylB | -
rxn01041_c0: D-xylose:NAD+ 1-oxidoreductase | NAD + Xylose <-> NADH + H+ + D-Xylonolactone | cytosol | 1.1.1.121, 1.1.1.175 | xylB | -
rxn00213_c0: UTP:alpha-D-glucose-1-phosphate uridylyltransferase | UTP + Glucose-1-phosphate <-> PPi + UDP-glucose | cytosol | 2.7.7.9 | galU and galU | -
rxn01753_c0: D-Xylonate hydro-lyase | D-Xylonate -> H2O + 2-Dehydro-3-deoxy-D-xylonate | cytosol | 4.2.1.82 | ACP92_RS22430 | -
rxn00196_c0: 2,5-dioxopentanoate:NADP+ 5-oxidoreductase | H2O + NADP + 2,5-Dioxopentanoate -> NADPH + 2-Oxoglutarate + 2 H+ | cytosol | 1.2.1.26, 1.2.1.3 | ACP92_RS07200 or ACP92_RS00730 | -
rxn01383_c0: Ribitol:NAD+ 2-oxidoreductase | NAD + Ribitol <-> NADH + H+ + D-Ribulose | cytosol | 1.1.1.56 | ACP92_RS05305 | -
rxn01114_c0: ATP:D-ribulose 5-phosphotransferase | ATP + D-Ribulose <-> ADP + H+ + D-Ribulose5-phosphate | cytosol | 2.7.1.16, 2.7.1.47 | ACP92_RS05310 | -

Genes: dalD, xylB, ACP92_RS05310, galU, ACP92_RS22430, ACP92_RS07200, ACP92_RS00730, ACP92_RS05305